L-leucine degradation I in an organism or community that the file does not name
Subsystem of C_acetobutylicum (DriesClose/Validation-PaRMMoSaHN), a genome-scale metabolic model of an organism or community that the file does not name. It holds 11 reactions and 4 genes.

1. L-Leucine:2-oxoglutarate aminotransferase, EC 2.6.1.42
   2-Oxoglutarate + L-Leucine <-> L-Glutamate + 4MOP  (cytosol)
   Genes: BCPNCO_07695
   KEGG R01090; MetaNetX MNXR96229

2. L-Valine:2-oxoglutarate aminotransferase, EC 2.6.1.42
   2-Oxoglutarate + L-Valine <-> L-Glutamate + 3-Methyl-2-oxobutanoate  (cytosol)
   Genes: BCPNCO_07695
   KEGG R01214; MetaNetX MNXR96230

3. L-Isoleucine:2-oxoglutarate aminotransferase, EC 2.6.1.42
   2-Oxoglutarate + L-Isoleucine <-> L-Glutamate + 3MOP  (cytosol)
   Genes: BCPNCO_07695
   KEGG R02199; MetaNetX MNXR96228

4. (S)-3-methyl-2-oxopentanoate:NAD+ 2-oxidoreductase (CoA-methylbutanoylating), EC 1.2.1.25
   NAD + CoA + 3MOP -> CO2 + NADH + 2-Methylbutyryl-CoA  (cytosol)
   MetaNetX MNXR102174

5. 3-methyl-2-oxobutanoate:NAD+ oxidoreductase (CoA-mehtylpropanoylating), EC 1.2.1.25
   NAD + CoA + 3-Methyl-2-oxobutanoate -> CO2 + NADH + Isobutyryl-CoA  (cytosol)
   KEGG R01210; MetaNetX MNXR102173

6. 4-methyl-2-oxopentanoate:NAD+ oxidoreductase (CoA-mehtylpropanoylating), EC 1.2.1.25
   NAD + CoA + 4MOP -> CO2 + NADH + Isovaleryl-CoA  (cytosol)
   KEGG R01651; MetaNetX MNXR102172

7. 3-Methylbutanoyl-CoA:(acceptor) 2,3-oxidoreductase, EC 1.3.8.4
   H+ + FAD + Isovaleryl-CoA -> FADH2 + Dimethylacryloyl-CoA  (cytosol)
   KEGG R04095; MetaNetX MNXR95318

8. 3-Methylcrotonoyl-CoA:carbon-dioxide ligase (ADP-forming), EC 6.4.1.4
   ATP + H2CO3 + Dimethylacryloyl-CoA -> Phosphate + H+ + ADP + 3-Methylglutaconyl-CoA  (cytosol)
   Genes: BCPNCO_13535 or BCPNCO_18220
   KEGG R04138; MetaNetX MNXR101411

9. (S)-3-Hydroxy-3-methylglutaryl-CoA hydro-lyase (trans-3-methylglutaconyl-CoA-forming), EC 4.2.1.18
   HMG-CoA <-> H2O + 3-Methylglutaconyl-CoA  (cytosol)
   Genes: BCPNCO_13905
   KEGG R02085; MetaNetX MNXR107307

10. (S)-3-hydroxy-3-methylglutaryl-CoA acetoacetate-lyase (acetyl-CoA-forming), EC 4.1.3.4
   HMG-CoA -> Acetyl-CoA + Acetoacetate  (cytosol)
   KEGG R01360; MetaNetX MNXR106950

11. 3-hydroxy-3-(4-methylpent-3-en-1-yl)glutaryl-CoA acetate-lyase (7-methyl-3-oxooct-6-enoyl-CoA-forming), EC 4.1.3.4
   3-Hydroxy-3-(4-methylpent-3-en-1-yl)glutaryl-CoA <-> Acetate + 7-Methyl-3-oxo-6-octenoyl-CoA  (cytosol)
   KEGG R08090; MetaNetX MNXR111669